561180.13 (emmamglass/ProbioticsAndWomensHealth): Biotin metabolism
Organism: Bifidobacterium gallicum DSM 20093 = LMG 11596
3 reactions and 4 genes.
The model file names no subsystems; reactions are grouped by the subsystem or pathway that their identifiers have in BiGG, VMH, KEGG or MetaCyc, so a group may be only a fragment of its pathway.
Identifiers like bbp:BBPR_1642 are KEGG genes, often of other species, which seem to stand in for this genome's matching genes.

reaction | equation | compartment | EC | gene rule | PMID
Biotin:CoA ligase (AMP-forming) | BIOT + ATP → Biotinyl-5-AMP + PPi | cytosol | 6.2.1.11, 6.3.4.10, 6.3.4.11 | bbp:BBPR_1642 or dga:DEGR_01000 or bla:BLA_0298 | -
Biotinyl-5'-AMP:apo-[carboxylase] ligase (AMP-forming) | Apo-[carboxylase] + Biotinyl-5-AMP ⇌ AMP + 2 H+ + Holo-[carboxylase] | cytosol | 6.3.4.10, 6.3.4.11, 6.3.4.15 | bbp:BBPR_1642 or dga:DEGR_01000 or bla:BLA_0298 | -
7,8-Diaminononanoate:carbon-dioxide cyclo-ligase | 7-8-Diaminononanoate + ATP + CO2 → Dethiobiotin + ADP + Phosphate + 3 H+ | cytosol | 6.3.3.3 | sgl:SG1466 | -